698952.3 (emmamglass/bacterialvaginosis_interactions): genome-scale metabolic model of Gardnerella vaginalis 0288E
File 698952.3.sbml in the GitHub repository emmamglass/bacterialvaginosis_interactions.

The model has 842 reactions, 915 metabolites and 423 genes. Metabolites by compartment: cytosol 800, extracellular 115.
The model file names no subsystems; reactions are grouped by the subsystem or pathway that their identifiers have in BiGG, VMH, KEGG or MetaCyc, so a group may be only a fragment of its pathway.

Subsystems (reactions, genes):
- Exchange and demand reactions: 116, 0
- Reactions with no subsystem: 93, 50
- Transport: 68, 0
- Purine metabolism: 61, 55
- Pyrimidine metabolism: 34, 34
- Fatty acid biosynthesis: 33, 5
- Metabolism of xenobiotics by cytochrome P450: 20, 2
- Glycolysis / Gluconeogenesis: 18, 30
- Pentose phosphate pathway: 16, 23
- Cysteine and methionine metabolism: 15, 19
- Galactose metabolism: 15, 18
- Phenylalanine, tyrosine and tryptophan biosynthesis: 14, 12
- One carbon pool by folate: 14, 9
- Arginine and proline metabolism: 13, 11
- Amino sugar and nucleotide sugar metabolism: 13, 12
- Glycine, serine and threonine metabolism: 12, 12
- Nicotinate and nicotinamide metabolism: 12, 14
- Pantothenate and CoA biosynthesis: 11, 6
- Porphyrin and chlorophyll metabolism: 10, 11
- Biosynthesis of unsaturated fatty acids: 10, 1
- Alanine, aspartate and glutamate metabolism: 10, 14
- Starch and sucrose metabolism: 9, 15
- Terpenoid backbone biosynthesis: 9, 7
- Phenylalanine metabolism: 8, 11
- Pentose and glucuronate interconversions: 8, 8
- Fructose and mannose metabolism: 8, 8
- Folate biosynthesis: 8, 5
- Thiamine metabolism: 8, 7
- Peptidoglycan biosynthesis: 8, 6
- Sphingolipid metabolism: 7, 7
- Glycerolipid metabolism: 7, 9
- Glycerophospholipid metabolism: 7, 6
- Streptomycin biosynthesis: 6, 11
- Drug metabolism - other enzymes: 6, 5
- Tyrosine metabolism: 5, 5
- Propanoate metabolism: 5, 6
- Riboflavin metabolism: 4, 3
- Pyruvate metabolism: 4, 4
- Drug metabolism - cytochrome P450: 4, 2
- Valine, leucine and isoleucine degradation: 4, 3
- Selenocompound metabolism: 4, 10
- Vitamin B6 metabolism: 4, 2
- Primary bile acid biosynthesis: 4, 1
- Aminobenzoate degradation: 4, 4
- D-Glutamine and D-glutamate metabolism: 3, 5
- Glyoxylate and dicarboxylate metabolism: 3, 4
- Lysine biosynthesis: 3, 6
- Carbon fixation in photosynthetic organisms: 3, 4
- Taurine and hypotaurine metabolism: 3, 2
- Valine, leucine and isoleucine biosynthesis: 3, 3
- Cyanoamino acid metabolism: 2, 1
- Chloroalkane and chloroalkene degradation: 2, 3
- Naphthalene degradation: 2, 2
- Fatty Acid Degradation: 2, 3
- Aminoacyl-tRNA biosynthesis: 2, 4
- Fatty acid elongation: 2, 2
- Glutathione metabolism: 2, 1
- Ubiquinone and other terpenoid-quinone biosynthesis: 2, 3
- Butanoate metabolism: 2, 2
- Biotin metabolism: 2, 2
- Citrate cycle (TCA cycle): 2, 3
- Methane metabolism: 2, 2
- D-Alanine metabolism: 2, 4
- Tryptophan metabolism: 2, 3
- Nitrogen metabolism: 2, 4
- Inositol phosphate metabolism: 2, 1
- pyoverdine I biosynthesis: 2, 0
- beta-Alanine metabolism: 2, 0
- Carotenoid biosynthesis: 2, 0
- hypotaurine degradation: 2, 0
- Phenylpropanoid biosynthesis: 1, 1
- Steroid hormone biosynthesis: 1, 1
- Retinol metabolism: 1, 1
- molybdenum cofactor biosynthesis: 1, 3
- cyanate degradation: 1, 2
- Glycosphingolipid biosynthesis - ganglio series: 1, 3
- enterobacterial common antigen biosynthesis: 1, 1
- Biosynthesis of ansamycins: 1, 2
- lactose degradation II: 1, 4
- ribose phosphorylation: 1, 1
- Sulfur metabolism: 1, 1
- Histidine metabolism: 1, 1
- Styrene degradation: 1, 2
- Limonene and pinene degradation: 1, 1
- Caprolactam degradation: 1, 1
- superpathway of seleno-compound metabolism: 1, 2
- Butirosin and neomycin biosynthesis: 1, 1
- Ascorbate and aldarate metabolism: 1, 1
- Synthesis and degradation of ketone bodies: 1, 1
- phenazine-1-carboxylate biosynthesis: 1, 1
- Chlorocyclohexane and chlorobenzene degradation: 1, 1
- glycerol degradation V: 1, 1
- S-methyl-5'-thioadenosine degradation III: 1, 1
- base-degraded thiamine salvage: 1, 1
- ajugose biosynthesis I (galactinol-dependent): 1, 0
- poly(ribitol phosphate) wall teichoic acid biosynthesis I (B. subtilis): 1, 0
- indole-3-acetate degradation: 1, 0
- nitrate reduction I (denitrification): 1, 0
- assimilatory sulfate reduction II: 1, 0
- L-methionine biosynthesis IV (archaea): 1, 0
- nitrite-dependent anaerobic methane oxidation: 1, 0
- L-proline biosynthesis II (from arginine): 1, 0
- fructoselysine and psicoselysine degradation: 1, 0
- iron reduction and absorption: 1, 0
- hydrogen production I: 1, 0

Biomass reaction Biomass Reaction: 0.4 Protein biosynthesis + 0.15 RNA transcription + 0.05 DNA replication + 0.05 Lipid + 0.2 Cell Wall polymer + 0.2 Cofactor Pool + 20 H2O + 20 ATP => Biomass + 20 ADP + 20 Phosphate